One subsystem of Path2Models BMID000000141375, a genome-scale metabolic model of Yersinia pestis bv. Antiqua (strain Nepal516): 3 reactions and 1 gene.
The model assigns no subsystems; reactions are grouped by the KEGG pathway of their KEGG reaction, so a group may be only a fragment of its pathway. Arrows are two-way because the pipeline did not curate directions.

1. R08042, EC 1.-.-.-
   H2O + 2-hydroxylamino-4,6-dinitrotoluene + 2 NAD(+) <=> 2 H(+) + 2 NADH(2-) + 2,4,6-trinitrotoluene  (intracellular)
   Genes: YPN_1834

2. R08017, EC 1.-.-.-
   2 H(+) + 2 NADH(2-) + 2,4,6-trinitrotoluene <=> 4-hydroxylamino-2,6-dinitrotoluene + H2O + 2 NAD(+)  (intracellular)
   Genes: YPN_1834

3. R08014, EC 1.-.-.-, 1.7.1.-
   2 H(+) + 2,4,6-trinitrotoluene + 2 NADPH <=> 4-hydroxylamino-2,6-dinitrotoluene + H2O + 2 NADP(+)  (intracellular)
   Genes: YPN_1834

Subsystem: Nitrotoluene degradation